Phosphatidylethanolamine Biosynthesis PE(14:0/20:3(5Z,11Z,14Z)-O(8,9)) (SMP0127089, PW128708)

Organism: Homo sapiens
Category: Metabolite Pathway / Metabolic

Description
Phosphatidylethanolamines (PE) are a class of phospholipids that incorporate a phosphoric acid headgroup into a diacylglycerol backbone. They are the second most abundant phospholipid in eukaryotic cell membranes, and contrary to phosphatidylcholine, it is concentrated with phosphatidylserine in the cell membrane's inner leaflet. In Homo sapiens, there exist two phosphatidylethanolamine biosynthesis pathways. In the visualization, all enzymes that are dark green in colour are membrane-localized. The first pathway synthesizes phosphatidylethanolamine from ethanolamine via the Kennedy pathway. First, the cytosol-localized enzyme choline/ethanolamine kinase catalyzes the conversion of choline into phosphocholine. Second, choline-phosphate cytidylyltransferase, localized to the endoplasmic reticulum membrane, catalyzes the conversion of phosphocholine to CDP-choline. Last, choline/ethanolaminephosphotransferase catalyzes phosphatidylcholine biosynthesis from CDP-choline. It requires either magnesium or manganese ions as cofactors. Phosphatidylethanolamine is also synthesized from phosphatidylserine at the mitochondrial inner membrane by phosphatidylserine decarboxylase. Phosphatidylserine, itself, is synthesized using a base-exchange reaction with phosphatidylcholine. This reaction is catalyzed by phosphatidylserine synthase which is located in the endoplasmic reticulum membrane.

Reactions among these elements
1. Ethanolamine + Adenosine triphosphate => O-Phosphoethanolamine + Adenosine diphosphate + Hydrogen Ion; catalyst: Choline/ethanolamine kinase (CHKA)
2. Cytidine triphosphate + O-Phosphoethanolamine => Pyrophosphate + CDP-ethanolamine; catalyst: Ethanolamine-phosphate cytidylyltransferase (PCYT2)

Proteins
Choline/ethanolamine kinase (CHKB, Q9Y259); Ethanolamine-phosphate cytidylyltransferase (PCYT2, Q99447); PhosphatidylSerine SYnthase; Choline/EthanolaminePhosphoTransferase

Genes in the diagram
CHKA, PTDSS1, PISD, CEPT1

Metabolites
Adenosine diphosphate; Adenosine triphosphate; Carbon dioxide; CDP-ethanolamine; Choline; Cytidine monophosphate; Cytidine triphosphate; Ethanolamine; Hydrogen Ion; L-Serine; O-Phosphoethanolamine; Phosphatidylcholine; Pyrophosphate

References
PMID 22791820, PMID 10893425, PMID 19915674, PMID 1618328, PMID 16554811, PMID 15489334, PMID 9083101, PMID 14702039